Pathway: Metabolic pathways - Bacillus atrophaeus (part 7 of 8)
KEGG pathway bae01100
Organism: Bacillus atrophaeus (Prokaryotes > Bacteria > Bacilli > Bacillus)
Derived from the reference map by orthology, which does not show that the pathway is active here.

[Further reactions]
  5-Deoxy-D-glucuronate <=> 2-Deoxy-5-keto-D-gluconic acid (R08503, EC 5.3.1.30). Catalysed by 5-deoxy-glucuronate isomerase: BATR1942_17885.
  Links Menaquinol and Menaquinone. 2 Menaquinol + Oxygen + n H+ <=> 2 Menaquinone + 2 H2O + n H+ (R09492, EC 7.1.1.5). Catalysed by cytochrome aa3-600 menaquinol oxidase subunit II: BATR1942_17005; cytochrome aa3-600 menaquinol oxidase subunit I: BATR1942_17000; cytochrome aa3-600 menaquinol oxidase subunit III: BATR1942_16995; cytochrome aa3-600 menaquinol oxidase subunit IV: BATR1942_16990.
  Menaquinone <=> Menaquinol. Menaquinone + H+ + NADH <=> Menaquinol + NAD+ (R02964, EC 1.6.5.2). Catalysed by NAD(P)H dehydrogenase (quinone): BATR1942_02110.
  2-Polyprenyl-6-methoxy-1,4-benzoquinone <=> 2-Polyprenyl-3-methyl-6-methoxy-1,4-benzoquinone. 2-Polyprenyl-6-methoxy-1,4-benzoquinone + S-Adenosyl-L-methionine <=> 2-Polyprenyl-3-methyl-6-methoxy-1,4-benzoquinone + S-Adenosyl-L-homocysteine (R08774). Catalysed by demethylmenaquinone methyltransferase / 2-methoxy-6-polyprenyl-1,4-benzoquinol methylase: ubiE.
  Links Ubiquinol and Ubiquinone. 2 Ubiquinol + Oxygen + 4 H+ <=> 2 Ubiquinone + 2 H2O + 4 H+ (R11325, EC 7.1.1.7). Catalysed by cytochrome bd ubiquinol oxidase subunit I: BATR1942_13150, BATR1942_17345; cytochrome bd ubiquinol oxidase subunit II: BATR1942_13155, BATR1942_17340.
  L-Homocysteine <=> Hydrogen sulfide. L-Homocysteine + H2O <=> Hydrogen sulfide + Ammonia + 2-Oxobutanoate (R01283, EC 4.4.1.2). Catalysed by cystathionine gamma-lyase / homocysteine desulfhydrase: BATR1942_11340.
  L-Homocysteine <=> L-Methionine. S-Methyl-L-methionine + L-Homocysteine <=> 2 L-Methionine (R11063, EC 2.1.1.10). Catalysed by homocysteine S-methyltransferase: mmuM (BATR1942_19850).
  meso-2,6-Diaminoheptanedioate <=> UDP-N-acetylmuramoyl-L-alanyl-gamma-D-glutamyl-meso-2,6-diaminopimelate. ATP + UDP-N-acetylmuramoyl-L-alanyl-D-glutamate + meso-2,6-Diaminoheptanedioate <=> ADP + Orthophosphate + UDP-N-acetylmuramoyl-L-alanyl-gamma-D-glutamyl-meso-2,6-diaminopimelate (R02788, EC 6.3.2.13). Catalysed by UDP-N-acetylmuramoyl-L-alanyl-D-glutamate--2,6-diaminopimelate ligase: murE (BATR1942_05380).
  UDP-N-acetylmuramoyl-L-alanyl-gamma-D-glutamyl-meso-2,6-diaminopimelate <=> UDP-N-acetylmuramoyl-L-alanyl-D-glutamyl-6-carboxy-L-lysyl-D-alanyl-D-alanine. ATP + UDP-N-acetylmuramoyl-L-alanyl-gamma-D-glutamyl-meso-2,6-diaminopimelate + D-Alanyl-D-alanine <=> ADP + Orthophosphate + UDP-N-acetylmuramoyl-L-alanyl-D-glutamyl-6-carboxy-L-lysyl-D-alanyl-D-alanine (R04617, EC 6.3.2.10). Catalysed by UDP-N-acetylmuramoyl-tripeptide--D-alanyl-D-alanine ligase: BATR1942_21020.
  UDP-N-acetylmuramoyl-L-alanyl-D-glutamyl-6-carboxy-L-lysyl-D-alanyl-D-alanine <=> Undecaprenyl-diphospho-N-acetylmuramoyl-L-alanyl-D-glutamyl-meso-2,6-diaminopimeloyl-D-alanyl-D-alanine. UDP-N-acetylmuramoyl-L-alanyl-D-glutamyl-6-carboxy-L-lysyl-D-alanyl-D-alanine + di-trans,poly-cis-Undecaprenyl phosphate <=> UMP + Undecaprenyl-diphospho-N-acetylmuramoyl-L-alanyl-D-glutamyl-meso-2,6-diaminopimeloyl-D-alanyl-D-alanine (R05630, EC 2.7.8.13). Catalysed by phospho-N-acetylmuramoyl-pentapeptide-transferase: mraY (BATR1942_05390).
  Undecaprenyl-diphospho-N-acetylmuramoyl-L-alanyl-D-glutamyl-meso-2,6-diaminopimeloyl-D-alanyl-D-alanine <=> Undecaprenyl-diphospho-N-acetylmuramoyl-(N-acetylglucosamine)-L-alanyl-D-glutamyl-meso-2,6-diaminopimeloyl-D-alanyl-D-alanine. Undecaprenyl-diphospho-N-acetylmuramoyl-L-alanyl-D-glutamyl-meso-2,6-diaminopimeloyl-D-alanyl-D-alanine + UDP-N-acetyl-alpha-D-glucosamine <=> Undecaprenyl-diphospho-N-acetylmuramoyl-(N-acetylglucosamine)-L-alanyl-D-glutamyl-meso-2,6-diaminopimeloyl-D-alanyl-D-alanine + UDP (R05032, EC 2.4.1.227). Catalysed by UDP-N-acetylglucosamine--N-acetylmuramyl-(pentapeptide) pyrophosphoryl-undecaprenol N-acetylglucosamine transferase: murG (BATR1942_05405).
  Sucrose <=> D-Glucose + D-Fructose. Sucrose + H2O <=> D-Fructose + D-Glucose (R00801, EC 3.2.1.10, 3.2.1.20, 3.2.1.26). Catalysed by oligo-1,6-glucosidase: BATR1942_20050; alpha-glucosidase: BATR1942_13480; beta-fructofuranosidase: BATR1942_16915.
  D-Glucose <=> Sucrose. D-Glucose + Levan <=> Sucrose + Levan (R05140, EC 2.4.1.10). Catalysed by levansucrase: BATR1942_15170.
  alpha,alpha'-Trehalose 6-phosphate <=> D-Glucose. H2O + alpha,alpha'-Trehalose 6-phosphate <=> D-Glucose + D-Glucose 6-phosphate (R00837, EC 3.2.1.122, 3.2.1.93). Catalysed by trehalose-6-phosphate hydrolase: BATR1942_01480; maltose-6'-phosphate glucosidase: BATR1942_01695.
  D-Glucuronolactone <=> D-Glucarate. D-Glucuronolactone + NAD+ + 2 H2O <=> D-Glucarate + NADH + H+ (R02957, EC 1.2.1.3). Catalysed by aldehyde dehydrogenase (NAD+): BATR1942_08325, BATR1942_16875, BATR1942_17945.
  D-Glucarate <=> 5-Dehydro-4-deoxy-D-glucarate. D-Glucarate <=> 5-Dehydro-4-deoxy-D-glucarate + H2O (R02752, EC 4.2.1.40). Catalysed by glucarate dehydratase: BATR1942_19890.
  5-Dehydro-4-deoxy-D-glucarate <=> 2,5-Dioxopentanoate. 5-Dehydro-4-deoxy-D-glucarate <=> 2,5-Dioxopentanoate + H2O + CO2 (R02279, EC 4.2.1.41). Catalysed by 5-dehydro-4-deoxyglucarate dehydratase: BATR1942_19875.
  2,5-Dioxopentanoate <=> 2-Oxoglutarate. 2,5-Dioxopentanoate + NAD+ + H2O <=> 2-Oxoglutarate + NADH + H+ (R11768, EC 1.2.1.-). Catalysed by alpha-ketoglutaric semialdehyde dehydrogenase: BATR1942_19880.
  D-Glucarate <=> 2-Dehydro-3-deoxy-D-glucarate. D-Glucarate <=> 2-Dehydro-3-deoxy-D-glucarate + H2O (R08056, EC 4.2.1.40). Catalysed by glucarate dehydratase: BATR1942_19890.
  L-Xylulose <=> L-Xylulose 1-phosphate. ATP + L-Xylulose <=> ADP + L-Xylulose 1-phosphate (R01902, EC 2.7.1.5). Catalysed by rhamnulokinase: BATR1942_13425.
  L-Arabinose <=> L-Ribulose (R01761, EC 5.3.1.4). Catalysed by L-arabinose isomerase: BATR1942_12160.
  O-Succinyl-L-homoserine <=> 2-Oxobutanoate. O-Succinyl-L-homoserine + H2O <=> 2-Oxobutanoate + Succinate + Ammonia (R00999, EC 2.5.1.48). Catalysed by cystathionine gamma-synthase: BATR1942_03605.
  O-Succinyl-L-homoserine <=> L-Homocysteine. O-Succinyl-L-homoserine + Hydrogen sulfide <=> L-Homocysteine + Succinate (R01288, EC 2.5.1.48). Catalysed by cystathionine gamma-synthase: BATR1942_03605.
  Indole-3-acetaldehyde <=> Indole-3-acetate. Indole-3-acetaldehyde + NAD+ + H2O <=> Indole-3-acetate + NADH + H+ (R02678, EC 1.2.1.3). Catalysed by aldehyde dehydrogenase (NAD+): BATR1942_08325, BATR1942_16875, BATR1942_17945.
  3-Hydroxyanthranilate <=> Cinnavalininate. 2 3-Hydroxyanthranilate + 4 Oxygen <=> Cinnavalininate + 2 Superoxide + 2 Hydrogen peroxide + 2 H+ (R02670, EC 1.11.1.6). Catalysed by catalase: BATR1942_02000, BATR1942_17275, BATR1942_17545.
  Nicotinate D-ribonucleotide <=> Nicotinate. Nicotinate D-ribonucleotide + Diphosphate + ADP + Orthophosphate <=> Nicotinate + 5-Phospho-alpha-D-ribose 1-diphosphate + ATP + H2O + H+ (R01724, EC 6.3.4.21). Catalysed by nicotinate phosphoribosyltransferase: BATR1942_13725.
  Nicotinate D-ribonucleotide <=> Nicotinate D-ribonucleoside. Nicotinate D-ribonucleotide + H2O <=> Nicotinate D-ribonucleoside + Orthophosphate (R03346, EC 3.1.3.5). Catalysed by 5'-nucleotidase: BATR1942_14010; 2',3'-cyclic-nucleotide 2'-phosphodiesterase / 3'-nucleotidase / 5'-nucleotidase: BATR1942_01495.
  Nicotinate D-ribonucleoside <=> Nicotinate. Nicotinate D-ribonucleoside + Orthophosphate <=> Nicotinate + alpha-D-Ribose 1-phosphate + H+ (R02295, EC 2.4.2.1). Catalysed by purine-nucleoside phosphorylase: BATR1942_10025; purine-nucleoside phosphorylase: deoD.
  NAD+ <=> NADP+. ATP + NAD+ <=> ADP + NADP+ (R00104, EC 2.7.1.23). Catalysed by NAD+ kinase: ppnK (BATR1942_03450), ppnK (BATR1942_12505).
  NAD+ <=> Nicotinamide. NAD+ + Histone N6-acetyl-L-lysine + H2O <=> Nicotinamide + Histone-L-lysine + O-Acetyl-ADP-ribose + H+ (R10633, EC 2.3.1.286). Catalysed by NAD-dependent protein deacetylase/lipoamidase: BATR1942_02450.
  NAD+ <=> Nicotinamide. NAD+ + Protein N6-acetyl-L-lysine + H2O <=> Nicotinamide + Protein lysine + O-Acetyl-ADP-ribose + H+ (R10634, EC 2.3.1.286). Catalysed by NAD-dependent protein deacetylase/lipoamidase: BATR1942_02450.
  dGDP <=> dGTP. dGTP + Pyruvate <=> dGDP + Phosphoenolpyruvate (R01858, EC 2.7.1.40). Catalysed by pyruvate kinase: BATR1942_12375.
  dGDP <=> dGMP. ATP + dGMP <=> ADP + dGDP (R02090, EC 2.7.4.8). Catalysed by guanylate kinase: gmk.
  dCDP <=> dCMP. ATP + dCMP <=> ADP + dCDP (R01665, EC 2.7.4.25). Catalysed by CMP/dCMP kinase: cmk.
  4-Methyl-2-oxopentanoate <=> L-Leucine. L-Leucine + H2O + NAD+ <=> 4-Methyl-2-oxopentanoate + Ammonia + NADH + H+ (R01088, EC 1.4.1.9). Catalysed by leucine dehydrogenase: BATR1942_10345.
  Links Enzyme N6-(lipoyl)lysine + 4-Methyl-2-oxopentanoate and [Dihydrolipoyllysine-residue (2-methylpropanoyl)transferase] S-(3-methylbutanoyl)dihydrolipoyllysine. 4-Methyl-2-oxopentanoate + Enzyme N6-(lipoyl)lysine <=> [Dihydrolipoyllysine-residue (2-methylpropanoyl)transferase] S-(3-methylbutanoyl)dihydrolipoyllysine + CO2 (R01702, EC 1.2.4.4). Catalysed by 2-oxoisovalerate dehydrogenase E1 component subunit alpha: BATR1942_10330; 2-oxoisovalerate dehydrogenase E1 component subunit beta: BATR1942_10325.
  L-Alanine <=> Pyruvate. L-Alanine + NAD+ + H2O <=> Pyruvate + Ammonia + NADH + H+ (R00396, EC 1.4.1.1). Catalysed by alanine dehydrogenase: BATR1942_13785.
  L-Alanine <=> D-Alanine (R00401, EC 5.1.1.1). Catalysed by alanine racemase: BATR1942_08640, BATR1942_21060.
  2,3-Dihydroxytoluene <=> 2-Hydroxy-6-keto-2,4-heptadienoate. 2,3-Dihydroxytoluene + Oxygen <=> 2-Hydroxy-6-keto-2,4-heptadienoate (R04089, EC 1.13.11.2). Catalysed by catechol 2,3-dioxygenase: BATR1942_01735.
  Formate <=> CO2. Formate + NAD+ <=> H+ + CO2 + NADH (R00519, EC 1.17.1.9). Catalysed by formate dehydrogenase major subunit: BATR1942_03730, BATR1942_11325.
  Formate <=> Oxalate. Oxalate <=> Formate + CO2 (R00522, EC 4.1.1.2). Catalysed by oxalate decarboxylase: BATR1942_09125, BATR1942_14555.
  N(omega)-Hydroxyarginine <=> Nitric oxide. 2 N(omega)-Hydroxyarginine + Reduced flavodoxin + 2 Oxygen <=> 2 L-Citrulline + 2 Nitric oxide + Oxidized flavodoxin + 2 H2O (R11713, EC 1.14.14.47). Catalysed by nitric-oxide synthase, bacterial: BATR1942_01420.
  D-Arginine <=> 5-Guanidino-2-oxopentanoate. D-Arginine + 2-Oxo acid <=> 5-Guanidino-2-oxopentanoate + D-Amino acid (R02924, EC 2.6.1.21). Catalysed by D-alanine transaminase: BATR1942_02460.
  L-Arginine <=> N(omega)-Hydroxyarginine. 2 L-Arginine + 2 Reduced flavodoxin + 2 Oxygen <=> 2 N(omega)-Hydroxyarginine + 2 Oxidized flavodoxin + 2 H2O (R11712, EC 1.14.14.47). Catalysed by nitric-oxide synthase, bacterial: BATR1942_01420.
  L-Citrulline <=> L-Arginine. 2 L-Arginine + 3 Reduced flavodoxin + 4 Oxygen <=> 2 L-Citrulline + 2 Nitric oxide + 3 Oxidized flavodoxin + 4 H2O (R11711, EC 1.14.14.47). Catalysed by nitric-oxide synthase, bacterial: BATR1942_01420.
  Indole <=> L-Tryptophan. L-Serine + Indole <=> L-Tryptophan + H2O (R00674, EC 4.2.1.20). Catalysed by tryptophan synthase alpha chain: trpA; tryptophan synthase beta chain: BATR1942_09190.
  Pyridoxamine phosphate <=> Pyridoxamine. ATP + Pyridoxamine <=> ADP + Pyridoxamine phosphate (R02493, EC 2.7.1.35). Catalysed by pyridoxine kinase: BATR1942_16900.
  D-Glucono-1,5-lactone <=> beta-D-Glucose. beta-D-Glucose + NAD+ <=> D-Glucono-1,5-lactone + NADH + H+ (R01520, EC 1.1.1.47). Catalysed by glucose 1-dehydrogenase: BATR1942_20045, BATR1942_20675.
  D-Glucono-1,5-lactone <=> beta-D-Glucose. beta-D-Glucose + NADP+ <=> D-Glucono-1,5-lactone + NADPH + H+ (R01521, EC 1.1.1.47). Catalysed by glucose 1-dehydrogenase: BATR1942_20045, BATR1942_20675.
  D-Gluconic acid <=> 6-Phospho-D-gluconate. ATP + D-Gluconic acid <=> ADP + 6-Phospho-D-gluconate (R01737, EC 2.7.1.12). Catalysed by gluconokinase: BATR1942_18015.
  2-Dehydro-3-deoxy-D-gluconate <=> (4S)-4,6-Dihydroxy-2,5-dioxohexanoate. 2-Dehydro-3-deoxy-D-gluconate + NAD+ <=> (4S)-4,6-Dihydroxy-2,5-dioxohexanoate + NADH + H+ (R01542, EC 1.1.1.127). Catalysed by 2-dehydro-3-deoxy-D-gluconate 5-dehydrogenase: BATR1942_08925.
  O-Phospho-L-serine <=> L-Cysteine. O-Phospho-L-serine + Hydrogen sulfide <=> L-Cysteine + Orthophosphate (R07274, EC 2.5.1.47). Catalysed by cysteine synthase: BATR1942_12790, BATR1942_18975.
  Thiamine <=> 5-(2-Hydroxyethyl)-4-methylthiazole + 4-Amino-5-hydroxymethyl-2-methylpyrimidine. Thiamine + H2O <=> 4-Amino-5-hydroxymethyl-2-methylpyrimidine + 5-(2-Hydroxyethyl)-4-methylthiazole + H+ (R02133, EC 3.5.99.2). Catalysed by thiaminase (transcriptional activator TenA): BATR1942_03470.
  N-Formyl-4-amino-5-aminomethyl-2-methylpyrimidine <=> 4-Amino-5-aminomethyl-2-methylpyrimidine. N-Formyl-4-amino-5-aminomethyl-2-methylpyrimidine + H2O <=> 4-Amino-5-aminomethyl-2-methylpyrimidine + Formate (R11313, EC 3.5.1.-). Catalysed by formylaminopyrimidine deformylase: BATR1942_05470.
  4-Amino-5-aminomethyl-2-methylpyrimidine <=> 4-Amino-5-hydroxymethyl-2-methylpyrimidine. 4-Amino-5-aminomethyl-2-methylpyrimidine + H2O <=> 4-Amino-5-hydroxymethyl-2-methylpyrimidine + Ammonia (R09993, EC 3.5.99.2). Catalysed by thiaminase (transcriptional activator TenA): BATR1942_03470.
  Thymine <=> Thymidine. Thymidine + Orthophosphate <=> Thymine + 2-Deoxy-D-ribose 1-phosphate (R01570, EC 2.4.2.2). Catalysed by pyrimidine-nucleoside phosphorylase: BATR1942_17740.
  Thymidine <=> dTMP. ATP + Thymidine <=> ADP + dTMP (R01567, EC 2.7.1.21). Catalysed by thymidine kinase: BATR1942_09710, BATR1942_16490.
  dTTP <=> dTMP. dTTP + H2O <=> dTMP + Diphosphate (R11323, EC 3.6.1.-). Catalysed by nucleoside triphosphate pyrophosphatase: BATR1942_11790.
  Thymidine <=> dTMP. dTMP + H2O <=> Thymidine + Orthophosphate (R01569, EC 3.1.3.5). Catalysed by 5'-nucleotidase: BATR1942_14010; 2',3'-cyclic-nucleotide 2'-phosphodiesterase / 3'-nucleotidase / 5'-nucleotidase: BATR1942_01495.
  7,8-Diaminononanoate <=> 8-Amino-7-(carboxyamino)nonanoate. 7,8-Diaminononanoate + CO2 <=> 8-Amino-7-(carboxyamino)nonanoate (R12933, EC 6.3.3.3). Catalysed by dethiobiotin synthetase: bioD.
  3-Hydroxypimeloyl-CoA <=> 3-Oxopimeloyl-CoA. 3-Hydroxypimeloyl-CoA + NAD+ <=> 3-Oxopimeloyl-CoA + NADH + H+ (R05305, EC 1.1.1.35). Catalysed by 3-hydroxyacyl-CoA dehydrogenase: BATR1942_14340.
  3-Oxopimeloyl-CoA <=> Glutaryl-CoA. 3-Oxopimeloyl-CoA + CoA <=> Glutaryl-CoA + Acetyl-CoA (R05586, EC 2.3.1.16). Catalysed by acetyl-CoA acyltransferase: BATR1942_14335.
  Biotin <=> Biotinyl-5'-AMP. ATP + Biotin <=> Diphosphate + Biotinyl-5'-AMP (R01074, EC 6.3.4.15). Catalysed by BirA family transcriptional regulator, biotin operon repressor / biotin---[acetyl-CoA-carboxylase] ligase: BATR1942_09085.
  Biotinyl-5'-AMP <=> Holo-[carboxylase]. Biotinyl-5'-AMP + Apo-[carboxylase] <=> AMP + Holo-[carboxylase] (R05145, EC 6.3.4.15). Catalysed by BirA family transcriptional regulator, biotin operon repressor / biotin---[acetyl-CoA-carboxylase] ligase: BATR1942_09085.
  Allantoate <=> (S)-Ureidoglycine. Allantoate + H2O <=> (S)-Ureidoglycine + Ammonia + CO2 (R02423, EC 3.5.3.9). Catalysed by allantoate deiminase: BATR1942_14185.
  Urea <=> HCO3-. Urea + 2 H2O <=> HCO3- + 2 Ammonia (R13420, EC 3.5.1.5). Catalysed by urease subunit alpha: ureC (BATR1942_16275); urease subunit beta: BATR1942_16280; urease subunit gamma: ureA (BATR1942_16285).
  HCO3- <=> CO2. HCO3- + H+ <=> CO2 + H2O (R10092, EC 4.2.1.1). Catalysed by carbonic anhydrase: BATR1942_13135, BATR1942_15235.
  (S)-Ureidoglycine <=> Glycine. (S)-Ureidoglycine + Glyoxylate <=> Glycine + Oxalureate (R10908, EC 2.6.1.112). Catalysed by (S)-ureidoglycine---glyoxylate transaminase: BATR1942_14180.
  Starch <=> Dextrin. Starch <=> Dextrin + Maltose (R02112, EC 3.2.1.1). Catalysed by alpha-amylase: BATR1942_08645.
  Maltodextrin <=> Maltose. Maltodextrin + H2O <=> Maltose (R11262, EC 3.2.1.1). Catalysed by alpha-amylase: BATR1942_08645.
  Maltose <=> D-Glucose. Maltose + H2O <=> 2 D-Glucose (R00028, EC 3.2.1.20). Catalysed by alpha-glucosidase: BATR1942_13480.
  Tetrahydrobiopterin <=> 7,8-Dihydrobiopterin. Tetrahydrobiopterin + NADP+ <=> 7,8-Dihydrobiopterin + NADPH + H+ (R11765, EC 1.5.1.3). Catalysed by dihydrofolate reductase: BATR1942_08755.
  Reduced FMN <=> FMN. Reduced FMN + NADP+ <=> FMN + NADPH + H+ (R05706, EC 1.5.1.38, 1.5.1.39). Catalysed by FMN reductase (NADPH): BATR1942_16965; FMN reductase [NAD(P)H]: BATR1942_20640.
  Reduced FMN <=> Prenylated FMNH2. Dimethylallyl phosphate + Reduced FMN <=> Prenylated FMNH2 + Orthophosphate (R11225, EC 2.5.1.129). Catalysed by flavin prenyltransferase: BATR1942_20490.
  L-Ribulose 5-phosphate <=> L-Ribulose. ATP + L-Ribulose <=> ADP + L-Ribulose 5-phosphate (R02439, EC 2.7.1.16). Catalysed by L-ribulokinase: BATR1942_12155.
  Formaldehyde <=> Formate. Formaldehyde + NAD+ + H2O <=> Formate + NADH + H+ (R00604, EC 1.2.1.46). Catalysed by glutathione-independent formaldehyde dehydrogenase: BATR1942_18190.
  S-(Hydroxymethyl)glutathione <=> S-Formylglutathione. S-(Hydroxymethyl)glutathione + NAD+ <=> S-Formylglutathione + NADH + H+ (R06983, EC 1.1.1.284). Catalysed by S-(hydroxymethyl)glutathione dehydrogenase / alcohol dehydrogenase: BATR1942_01965, BATR1942_20355.
  D-Galactaro-1,4-lactone <=> 5-Dehydro-4-deoxy-D-glucarate (R10847, EC 5.5.1.27). Catalysed by D-galactarolactone cycloisomerase: BATR1942_03120.
  Molybdoenzyme molybdenum cofactor <=> Guanylyl molybdenum cofactor. Molybdoenzyme molybdenum cofactor + GTP <=> Guanylyl molybdenum cofactor + Diphosphate (R11581, EC 2.7.7.77). Catalysed by molybdenum cofactor guanylyltransferase: BATR1942_04895.
  5-Oxoproline <=> L-Glutamate. ATP + 5-Oxoproline + 2 H2O <=> ADP + Orthophosphate + L-Glutamate (R00251, EC 3.5.2.9). Catalysed by 5-oxoprolinase (ATP-hydrolysing) subunit A: BATR1942_20740.
  Propanoate <=> Propanoyl-CoA. ATP + Propanoate + CoA <=> AMP + Diphosphate + Propanoyl-CoA (R00925, EC 6.2.1.1). Catalysed by acetyl-CoA synthetase: BATR1942_12515, BATR1942_12650.
  Propanoate <=> Propanoyl phosphate. ATP + Propanoate <=> ADP + Propanoyl phosphate (R01353, EC 2.7.2.1). Catalysed by acetate kinase: BATR1942_12470.
  D-Tagatose 6-phosphate <=> D-Tagatose 1,6-bisphosphate. D-Tagatose 6-phosphate + ATP <=> D-Tagatose 1,6-bisphosphate + ADP (R03236, EC 2.7.1.11). Catalysed by 6-phosphofructokinase 1: BATR1942_12380.
  D-Tagatose 6-phosphate <=> D-Tagatose 1,6-bisphosphate. CTP + D-Tagatose 6-phosphate <=> CDP + D-Tagatose 1,6-bisphosphate (R03237, EC 2.7.1.11). Catalysed by 6-phosphofructokinase 1: BATR1942_12380.
  D-Tagatose 6-phosphate <=> D-Tagatose 1,6-bisphosphate. UTP + D-Tagatose 6-phosphate <=> UDP + D-Tagatose 1,6-bisphosphate (R03238, EC 2.7.1.11). Catalysed by 6-phosphofructokinase 1: BATR1942_12380.
  D-Tagatose 6-phosphate <=> D-Tagatose 1,6-bisphosphate. ITP + D-Tagatose 6-phosphate <=> IDP + D-Tagatose 1,6-bisphosphate (R03239, EC 2.7.1.11). Catalysed by 6-phosphofructokinase 1: BATR1942_12380.
  myo-Inositol 4-phosphate <=> myo-Inositol. myo-Inositol 4-phosphate + H2O <=> myo-Inositol + Orthophosphate (R01186, EC 3.1.3.25). Catalysed by myo-inositol-1(or 4)-monophosphatase: BATR1942_05110, BATR1942_19420.
  Glycerone <=> Glycerol. Glycerol + NAD+ <=> Glycerone + NADH + H+ (R01034, EC 1.1.1.6). Catalysed by glycerol dehydrogenase: gldA (BATR1942_00370).
  4-Aminobutyraldehyde <=> 4-Aminobutanoate. 4-Aminobutyraldehyde + NADP+ + H2O <=> 4-Aminobutanoate + NADPH + H+ (R01986, EC 1.2.1.3). Catalysed by aldehyde dehydrogenase (NAD+): BATR1942_08325, BATR1942_16875, BATR1942_17945.
  4-Aminobutyraldehyde <=> 4-Aminobutanoate. 4-Aminobutyraldehyde + NAD+ + H2O <=> 4-Aminobutanoate + NADH + H+ (R02549, EC 1.2.1.3). Catalysed by aldehyde dehydrogenase (NAD+): BATR1942_08325, BATR1942_16875, BATR1942_17945.
  Putrescine <=> N-Acetylputrescine. Acetyl-CoA + Putrescine <=> CoA + N-Acetylputrescine (R01154, EC 2.3.1.57). Catalysed by diamine N-acetyltransferase: BATR1942_06780, BATR1942_15200.
  3,4-Dihydroxymandelaldehyde <=> 3,4-Dihydroxyphenylethyleneglycol. 3,4-Dihydroxyphenylethyleneglycol + NAD+ <=> 3,4-Dihydroxymandelaldehyde + NADH + H+ (R04880, EC 1.1.1.1). Catalysed by S-(hydroxymethyl)glutathione dehydrogenase / alcohol dehydrogenase: BATR1942_01965, BATR1942_20355.
  L-Glutamate 5-semialdehyde <=> L-Glutamate. L-Glutamate 5-semialdehyde + NAD+ + H2O <=> L-Glutamate + NADH + H+ (R00245, EC 1.2.1.88). Catalysed by 1-pyrroline-5-carboxylate dehydrogenase: BATR1942_02360, BATR1942_20245.
  3'-Phosphoadenylyl sulfate <=> Adenylyl sulfate. 3'-Phosphoadenylyl sulfate + H2O <=> Adenylyl sulfate + Orthophosphate (R00508, EC 3.1.3.7). Catalysed by bifunctional oligoribonuclease and PAP phosphatase NrnA: BATR1942_12420.
  D-Galactose <=> D-Tagatose (R13545, EC 5.3.1.4). Catalysed by L-arabinose isomerase: BATR1942_12160.
  Arabinan <=> L-Arabinose. Arabinan + H2O <=> Arabinan + L-Arabinose (R01762, EC 3.2.1.55). Catalysed by alpha-L-arabinofuranosidase: BATR1942_12015, BATR1942_12120; arabinoxylan arabinofuranohydrolase: BATR1942_07120.
  Lactose <=> alpha-D-Glucose + D-Galactose. Lactose + H2O <=> alpha-D-Glucose + D-Galactose (R01678, EC 3.2.1.23). Catalysed by beta-galactosidase: BATR1942_01125.
  Raffinose <=> Melibiose. Raffinose + H2O <=> Melibiose + D-Fructose (R02410, EC 3.2.1.26). Catalysed by beta-fructofuranosidase: BATR1942_16915.
  Stachyose <=> D-Gal alpha 1->6D-Gal alpha 1->6D-Glucose. Stachyose + H2O <=> D-Gal alpha 1->6D-Gal alpha 1->6D-Glucose + D-Fructose (R03635, EC 3.2.1.26). Catalysed by beta-fructofuranosidase: BATR1942_16915.
  sn-Glycerol 3-phosphate <=> Glycerone phosphate. sn-Glycerol 3-phosphate + NAD+ <=> Glycerone phosphate + NADH + H+ (R00842, EC 1.1.1.94). Catalysed by glycerol-3-phosphate dehydrogenase (NAD(P)+): gpsA (BATR1942_09285).
  sn-Glycerol 3-phosphate <=> Glycerone phosphate. sn-Glycerol 3-phosphate + NADP+ <=> Glycerone phosphate + NADPH + H+ (R00844, EC 1.1.1.94). Catalysed by glycerol-3-phosphate dehydrogenase (NAD(P)+): gpsA.
  sn-Glycerol 3-phosphate <=> Glycerol. ATP + Glycerol <=> ADP + sn-Glycerol 3-phosphate (R00847, EC 2.7.1.30). Catalysed by glycerol kinase: glpK (BATR1942_02245).
  sn-Glycerol 3-phosphate <=> Glycerone phosphate. sn-Glycerol 3-phosphate + FAD <=> Glycerone phosphate + FADH2 (R00848, EC 1.1.5.3). Catalysed by glycerol-3-phosphate dehydrogenase: BATR1942_02250.
  sn-Glycerol 3-phosphate <=> 1-Acyl-sn-glycerol 3-phosphate. Acyl phosphate + sn-Glycerol 3-phosphate <=> 1-Acyl-sn-glycerol 3-phosphate + Orthophosphate (R12241, EC 2.3.1.275). Catalysed by acyl phosphate:glycerol-3-phosphate acyltransferase: BATR1942_07070.
  1,2-Diacyl-sn-glycerol <=> Phosphatidate. ATP + 1,2-Diacyl-sn-glycerol <=> ADP + Phosphatidate (R02240, EC 2.7.1.107). Catalysed by diacylglycerol kinase (ATP): BATR1942_00895.
  1,2-Diacyl-sn-glycerol <=> 3-D-Glucosyl-1,2-diacylglycerol. UDP-glucose + 1,2-Diacyl-sn-glycerol <=> UDP + 3-D-Glucosyl-1,2-diacylglycerol (R02689, EC 2.4.1.315). Catalysed by processive 1,2-diacylglycerol beta-glucosyltransferase: BATR1942_08810.
  3-D-Glucosyl-1,2-diacylglycerol <=> Diglucosyldiacylglycerol. 3-D-Glucosyl-1,2-diacylglycerol + UDP-glucose <=> Diglucosyldiacylglycerol + UDP (R04377, EC 2.4.1.315). Catalysed by processive 1,2-diacylglycerol beta-glucosyltransferase: BATR1942_08810.
  Diglucosyldiacylglycerol <=> Glycerophosphoglycoglycerolipid. Phosphatidylglycerol + Diglucosyldiacylglycerol <=> 1,2-Diacyl-sn-glycerol + Glycerophosphoglycoglycerolipid (R05081, EC 2.7.8.20). Catalysed by lipoteichoic acid synthase: BATR1942_01225, BATR1942_01460, BATR1942_10735, BATR1942_14620.
  alpha-Kojibiosyldiacylglycerol <=> Glycerophosphoglycoglycerolipid. Phosphatidylglycerol + alpha-Kojibiosyldiacylglycerol <=> 1,2-Diacyl-sn-glycerol + Glycerophosphoglycoglycerolipid (R10849, EC 2.7.8.20). Catalysed by lipoteichoic acid synthase: BATR1942_01225, BATR1942_01460, BATR1942_10735, BATR1942_14620.
  N-Acetyl-D-glucosamine 6-phosphate <=> D-Glucosamine 6-phosphate. N-Acetyl-D-glucosamine 6-phosphate + H2O <=> D-Glucosamine 6-phosphate + Acetate (R02059, EC 3.5.1.25). Catalysed by N-acetylglucosamine-6-phosphate deacetylase: BATR1942_15410.
  N-Acetyl-D-glucosamine 6-phosphate <=> N-Acetylmuramic acid 6-phosphate. (R)-Lactate + N-Acetyl-D-glucosamine 6-phosphate <=> N-Acetylmuramic acid 6-phosphate + H2O (R08555, EC 4.2.1.126). Catalysed by N-acetylmuramic acid 6-phosphate etherase: murQ (BATR1942_19500).
  3-(Methylthio)propanoate <=> 1,2-Dihydroxy-5-(methylthio)pent-1-en-3-one. 1,2-Dihydroxy-5-(methylthio)pent-1-en-3-one + Oxygen <=> 3-(Methylthio)propanoate + Formate + CO (R07363, EC 1.13.11.53). Catalysed by 1,2-dihydroxy-3-keto-5-methylthiopentene dioxygenase: BATR1942_04565.
  Phytic acid <=> D-myo-Inositol 1,2,4,5,6-pentakisphosphate. Phytic acid + H2O <=> D-myo-Inositol 1,2,4,5,6-pentakisphosphate + Orthophosphate (R03371, EC 3.1.3.8). Catalysed by 3-phytase: BATR1942_08630.
  Pectate <=> 4-(4-Deoxy-alpha-D-gluc-4-enuronosyl)-D-galacturonate. Pectate <=> 4-(4-Deoxy-alpha-D-gluc-4-enuronosyl)-D-galacturonate + Pectate (R02361, EC 4.2.2.2). Catalysed by pectate lyase: BATR1942_01360; pectate lyase C: BATR1942_15380.
  5-Dehydro-4-deoxy-D-glucuronate <=> (4S)-4,6-Dihydroxy-2,5-dioxohexanoate (R04383, EC 5.3.1.17). Catalysed by 4-deoxy-L-threo-5-hexosulose-uronate ketol-isomerase: BATR1942_08920.
  CDP-diacylglycerol <=> Phosphatidylglycerophosphate. CDP-diacylglycerol + sn-Glycerol 3-phosphate <=> CMP + Phosphatidylglycerophosphate (R01801, EC 2.7.8.5). Catalysed by CDP-diacylglycerol---glycerol-3-phosphate 3-phosphatidyltransferase: BATR1942_06260.
  Cardiolipin <=> Phosphatidylglycerol. 2 Phosphatidylglycerol <=> Cardiolipin + Glycerol (R07390, EC 2.7.8.-). Catalysed by cardiolipin synthase A/B: BATR1942_16250, BATR1942_16555, BATR1942_16580.
  D-Glucose 6-phosphate <=> D-Glucose. ATP + D-Glucose <=> ADP + D-Glucose 6-phosphate (R00299, EC 2.7.1.2). Catalysed by glucokinase: BATR1942_10740.
  D-Glucose 6-phosphate <=> D-Fructose 6-phosphate (R00771, EC 5.3.1.9). Catalysed by glucose-6-phosphate isomerase: pgi.
  D-Ornithine <=> 5-Amino-2-oxopentanoic acid. D-Ornithine + 2-Oxo acid <=> 5-Amino-2-oxopentanoic acid + D-Amino acid (R02459, EC 2.6.1.21). Catalysed by D-alanine transaminase: BATR1942_02460.
  Lactosylceramide <=> Glucosylceramide. Lactosylceramide + H2O <=> Glucosylceramide + D-Galactose (R03355, EC 3.2.1.23). Catalysed by beta-galactosidase: BATR1942_01125.
  Glutathione <=> Cys-Gly. Glutathione + H2O <=> Cys-Gly + L-Glutamate (R00494, EC 3.4.19.13). Catalysed by gamma-glutamyltranspeptidase / glutathione hydrolase: BATR1942_07295.
  Cys-Gly <=> Glycine + L-Cysteine. Cys-Gly + H2O <=> L-Cysteine + Glycine (R00899, EC 3.4.11.1). Catalysed by leucyl aminopeptidase: BATR1942_13855.
  Glutathione <=> (5-L-Glutamyl)-L-amino acid. Glutathione + L-Amino acid <=> Cys-Gly + (5-L-Glutamyl)-L-amino acid (R01262, EC 2.3.2.2). Catalysed by gamma-glutamyltranspeptidase / glutathione hydrolase: BATR1942_07295.
  R-S-Glutathione <=> R-S-Cysteinylglycine. R-S-Glutathione + H2O <=> R-S-Cysteinylglycine + L-Glutamate (R03916, EC 2.3.2.2). Catalysed by gamma-glutamyltranspeptidase / glutathione hydrolase: BATR1942_07295.
  R-S-Cysteinylglycine <=> S-Substituted L-cysteine. R-S-Cysteinylglycine + H2O <=> S-Substituted L-cysteine + Glycine (R04951, EC 3.4.11.1). Catalysed by leucyl aminopeptidase: BATR1942_13855.
  Glutathione disulfide <=> Glutathione. Hydrogen peroxide + 2 Glutathione <=> Glutathione disulfide + 2 H2O (R00274, EC 1.11.1.9). Catalysed by glutathione peroxidase: BATR1942_08800.
  Nitroalkane <=> Nitrite. Ethylnitronate + Oxygen + Reduced FMN <=> Acetaldehyde + Nitrite + FMN + H2O (R00025, EC 1.13.12.16). Catalysed by nitronate monooxygenase: BATR1942_13470.
  Peptide <=> L-Proline. Peptide + H2O <=> L-Proline + Peptide (R00135, EC 3.4.11.5). Catalysed by proline iminopeptidase: BATR1942_20510.
  (R)-Malate <=> Pyruvate. (R)-Malate + NAD+ <=> Pyruvate + CO2 + NADH + H+ (R00215, EC 1.1.1.83). Catalysed by tartrate dehydrogenase/decarboxylase / D-malate dehydrogenase: BATR1942_18405.
